# De Novo Triacylglycerol Biosynthesis TG(20:0/a-17:0/13:0) (SMP0033985, PW034887)

Organism: Homo sapiens
Category: Metabolic

## Description
A triglyceride (TG, triacylglycerol, TAG, or triacylglyceride) is an ester derived from glycerol and three fatty acids. Triglycerides are the main constituents of body fat in humans and other animals, as well as vegetable fat. They are also present in the blood to enable the bidirectional transference of adipose fat and blood glucose from the liver, and are a major component of human skin oils. (Wikipedia) De novo biosynthesis of triglycerides is also known as the phosphatidic acid pathway, and it is mainly associated with the liver and adipose tissue. All membrane-localized enzymes are coloured dark green in the image. First, dihydroxyacetone phosphate (or glycerone phosphate) from glycolysis is used by the cytosolic enzyme glycerol-3-phosphate dehydrogenase [NAD(+)] to synthesize sn-glycerol 3-phosphate. Second, the mitochondrial outer membrane enzyme glycerol-3-phosphate acyltransferase esterifies an acyl-group to the sn-1 position of sn-glycerol 3-phosphate to form 1-acyl-sn-glycerol 3-phosphate (lysophosphatidic acid or LPA). The next three steps are localized to the endoplasmic reticulum membrane. The enzyme 1-acyl-sn-glycerol-3-phosphate acyltransferase converts LPA into phosphatidic acid (1,2-diacyl-sn-glycerol 3-phosphate) by esterifying an acyl-group to the sn-2 position of the glycerol backbone. Next, magnesium-dependent phosphatidate phosphatase catalyzes the conversion of phosphatidic acid into diacylglycerol. Last, the enzyme diacylglycerol O-acyltransferase synthesizes triacylglycerol from diacylglycerol and a fatty acyl-CoA.

## Reactions
1. NADH + Dihydroxyacetone phosphate + Hydrogen Ion => NAD + Glycerol 3-phosphate; catalyst: Glycerol-3-phosphate dehydrogenase [NAD(+)], cytoplasmic (GPD1)
2. Eicosanoyl-CoA + Glycerol 3-phosphate => Coenzyme A + LPA(20:0/0:0); catalyst: Glycerol-3-phosphate acyltransferase 1, mitochondrial (GPAM)
3. Anteisoheptadecanoyl-CoA + LPA(20:0/0:0) => Coenzyme A + PA(20:0/a-17:0); catalyst: 1-acyl-sn-glycerol-3-phosphate acyltransferase alpha (AGPAT1)
4. Water + PA(20:0/a-17:0) => DG(20:0/a-17:0/0:0) + Phosphate; catalyst: Phosphatidate phosphatase LPIN1 (LPIN1)
5. Tridecanoyl-CoA + DG(20:0/a-17:0/0:0) => Coenzyme A + TG(20:0/a-17:0/13:0); catalyst: Diacylglycerol O-acyltransferase 1 (DGAT1)

## Linked pathways
Glycolysis via Dihydroxyacetone phosphate

## Proteins
Glycerol-3-phosphate acyltransferase 1, mitochondrial (GPAM, Q9HCL2); Glycerol-3-phosphate dehydrogenase [NAD(+)], cytoplasmic (GPD1, P21695); 1-acyl-sn-glycerol-3-phosphate acyltransferase alpha (AGPAT1, Q99943); Diacylglycerol O-acyltransferase 1 (DGAT1, O75907); Phosphatidate phosphatase LPIN1 (LPIN1, Q14693)

## Metabolites
Anteisoheptadecanoyl-CoA; Coenzyme A; DG(20:0/a-17:0/0:0); Dihydroxyacetone phosphate; Eicosanoyl-CoA; Glycerol 3-phosphate; Hydrogen Ion; LPA(20:0/0:0); NAD; NADH; PA(20:0/a-17:0); Phosphate; TG(20:0/a-17:0/13:0); Tridecanoyl-CoA; Water

## References
PMID 18238778, PMID 21873652, PMID 16214399, PMID 8944226, PMID 24549054, PMID 7772607, PMID 14702039, PMID 17974005